One subsystem of KBase model GCF_000011545.1, a genome-scale metabolic model of Burkholderia pseudomallei K96243: 12 reactions and 15 genes.
The model file names no subsystems; reactions are grouped by the subsystem or pathway that their identifiers have in BiGG, VMH, KEGG or MetaCyc, so a group may be only a fragment of its pathway.

1. CDPglucose 4,6-hydro-lyase, EC 4.2.1.45
   CDP-glucose -> H2O + CDP-4-dehydro-6-deoxy-D-glucose  (cytosol)
   Genes: BPSS0420

2. N-Acetyl-D-glucosamine-6-phosphate amidohydrolase, EC 3.5.1.25
   H2O + N-Acetyl-D-glucosamine 6-phosphate <-> Acetate + D-Glucosamine phosphate  (cytosol)
   Genes: BPSL0496

3. D-glucosamine-6-phosphate aminohydrolase (ketol isomerizing), EC 3.5.99.6
   H2O + D-Glucosamine phosphate -> NH3 + D-fructose-6-phosphate  (cytosol)
   Genes: BPSL0497

4. D-Glucosamine 1-phosphate 1,6-phosphomutase, EC 5.4.2.10
   D-Glucosamine1-phosphate <-> D-Glucosamine phosphate  (cytosol)
   Genes: BPSL1358

5. UDP-N-acetylmuramate:NADP+ oxidoreductase, EC 1.1.1.158, 1.3.1.98
   NADP + UDP-MurNAc <-> NADPH + H+ + UDP-N-acetylglucosamine enolpyruvate  (cytosol)
   Genes: BPSL0868

6. Phosphoenolpyruvate:UDP-N-acetyl-D-glucosamine 1-carboxyvinyl-transferase, EC 2.5.1.7
   UDP-N-acetylglucosamine + Phosphoenolpyruvate <-> Phosphate + UDP-N-acetylglucosamine enolpyruvate  (cytosol)
   Genes: BPSS0984 and BPSL3141

7. chitobiose N-acetylglucosaminohydrolase, EC 3.2.1.52
   H2O + Chitobiose -> 2 N-Acetyl-D-glucosamine  (cytosol)
   Genes: BPSL0500 and BPSL2015

8. Acetyl-CoA:D-glucosamine-1-phosphate N-acetyltransferase, EC 2.3.1.157
   Acetyl-CoA + D-Glucosamine1-phosphate -> CoA + H+ + N-Acetyl-D-glucosamine1-phosphate  (cytosol)
   Genes: BPSL0313

9. UTP:N-acetyl-alpha-D-glucosamine-1-phosphate uridylyltransferase, EC 2.7.7.23
   UTP + N-Acetyl-D-glucosamine1-phosphate <-> PPi + UDP-N-acetylglucosamine  (cytosol)
   Genes: BPSL0313

10. UDP-N-acetyl-D-glucosamine 2-epimerase, EC 3.2.1.183, 5.1.3.14
   H2O + UDP-N-acetylglucosamine -> UDP + N-Acetyl-D-mannosamine  (cytosol)
   Genes: BPSS2016

11. UDP-N-acetyl-D-glucosamine 4-epimerase, EC 5.1.3.2, 5.1.3.7
   UDP-N-acetylglucosamine <-> UDP-N-acetyl-D-galactosamine  (cytosol)
   Genes: BPSL2674 and BPSL2670 and BPSS1689 and BPSS0131

12. UDP-N-acetyl-D-glucosamine 2-epimerase, EC 5.1.3.14
   UDP-N-acetylglucosamine <-> UDP-N-acetyl-D-mannosamine  (cytosol)
   Genes: BPSS2016

Genes: BPSS0420, BPSS2016, BPSL2674, BPSL2670, BPSS1689, BPSS0131, BPSL0496, BPSL0497, BPSL0868, BPSS0984, BPSL3141, BPSL0500, BPSL2015, BPSL0313, BPSL1358

Subsystem: Amino sugar and nucleotide sugar metabolism